1285191.0 (lanl/friendlyNets): superpathway of chorismate metabolism
Organism: Desulfolucanica intricata
4 reactions and 2 genes.
The model file names no subsystems; reactions are grouped by the subsystem or pathway that their identifiers have in BiGG, VMH, KEGG or MetaCyc, so a group may be only a fragment of its pathway.

reaction | equation | compartment | EC | gene rule | PMID
GTP 7,8-8,9-dihydrolase | H2O + GTP -> Formate + H+ + 7,8-Dihydroneopterin 3'-triphosphate | cytosol | 3.5.4.16 | WP_066635679.1 | -
1,4-dihydroxy-2-naphthoate octaprenyltransferase | 1-4-Dihydroxy-2-naphthoate + Farnesylfarnesylgeraniol -> CO2 + PPi + 2-Demethylmenaquinol 8 | cytosol | 2.5.1.74 | - | -
S-adenosylmethione:2-demthylmenaquinole methyltransferase (menaquinone 8) | S-Adenosyl-L-methionine + 2-Demethylmenaquinol 8 <-> S-Adenosyl-homocysteine + H+ + Menaquinol 8 | cytosol | 2.1.1.163 | WP_066639110.1 | -
5-demethylubiquinone-8 methyltransferase | S-Adenosyl-L-methionine + 2-Octaprenyl-3-methyl-5-hydroxy-6-methoxy-1,4-benzoquinone -> S-Adenosyl-homocysteine + H+ + Ubiquinol-8 | cytosol | 2.1.1.64 | - | -

Genes: WP_066635679.1, WP_066639110.1